Cysteine and methionine metabolism in Thiobacillus denitrificans ATCC 25259
Subsystem of Seed292415_3_SEED_model (MedicineAndTheMicrobiome/AnalysisTools), a genome-scale metabolic model of Thiobacillus denitrificans ATCC 25259. It holds 12 reactions and 11 genes.
The model file names no subsystems; reactions are grouped by the subsystem or pathway that their identifiers have in BiGG, VMH, KEGG or MetaCyc, so a group may be only a fragment of its pathway.

1. 5'-Methylthioadenosine:orthophosphate, EC 2.4.2.28
   H+ + 5-Methylthioadenosine + Phosphate <-> Adenine + methylthioribose-1-phosphate  (cytosol)
   Genes: 0000000.0.peg.42

2. Succinyl-CoA:L-homoserine O-succinyltransferase, EC 2.3.1.46
   Succinyl-CoA + L-Homoserine -> CoA + O-Succinyl-L-homoserine  (cytosol)
   Genes: 0000000.0.peg.311

3. O-Succinyl-L-homoserine succinate-lyase (adding cysteine), EC 2.5.1.48
   H2S + O-Succinyl-L-homoserine <-> H+ + Succinate + Homocysteine  (cytosol)
   Genes: 0000000.0.peg.2004

4. 5-Methyltetrahydropteroyltri-L-glutamate:L-homocysteine, EC 2.1.1.14
   Homocysteine + 5-Methyltetrahydropteroyltri-L-glutamate <-> Tetrahydropteroyltri-L-glutamate + L-Methionine  (cytosol)
   Genes: 0000000.0.peg.2307

5. ATP:L-methione S-adenosyltransferase, EC 2.5.1.6
   L-Methionine + ATP + H2O -> Phosphate + S-Adenosyl-L-methionine + PPi  (cytosol)
   Genes: 0000000.0.peg.2594

6. L-methionine:oxidized-thioredoxin S-oxidoreductase, EC 1.8.4.13
   trdox + L-Methionine + H2O <-> L-Methionine S-oxide + trdrd  (cytosol)
   Genes: 0000000.0.peg.233 or 0000000.0.peg.2705

7. O-Acetyl-L-homoserine acetate-lyase (adding methanethiol), EC 2.5.1.49
   O-Acetyl-L-homoserine + H2S2O3 + trdrd <-> trdox + Homocysteine + Sulfite + Acetate  (cytosol)
   Genes: 0000000.0.peg.2004

8. 5-Methyltetrahydrofolate:L-homocysteine S-methyltransferase, EC 2.1.1.14
   5-Methyltetrahydrofolate + Homocysteine <-> L-Methionine + Tetrahydrofolate  (cytosol)
   Genes: 0000000.0.peg.300

9. S-Adenosyl-L-homocysteine hydrolase, EC 3.3.1.1
   H2O + S-Adenosyl-homocysteine <-> Adenosine + Homocysteine  (cytosol)
   Genes: 0000000.0.peg.2592

10. serine O-acetyltransferase, EC 2.3.1.30
   L-Serine + Acetyl-CoA -> CoA + O-Acetyl-L-serine  (cytosol)
   Genes: 0000000.0.peg.1162

11. O3-Acetyl-L-serine acetate-lyase (adding hydrogen sulfide), EC 2.5.1.47
   H2S + O-Acetyl-L-serine -> H+ + L-Cysteine + Acetate  (cytosol)
   Genes: 0000000.0.peg.642

12. O-Acetyl-L-homoserine acetate-lyase (adding methanethiol), EC 4.2.99.10
   O-Acetyl-L-homoserine + H2S -> H+ + Homocysteine + Acetate  (cytosol)
   Genes: 0000000.0.peg.2004

Genes: 0000000.0.peg.42, 0000000.0.peg.2004, 0000000.0.peg.311, 0000000.0.peg.2594, 0000000.0.peg.233, 0000000.0.peg.2705, 0000000.0.peg.642, 0000000.0.peg.1162, 0000000.0.peg.2307, 0000000.0.peg.300, 0000000.0.peg.2592